glycolysis in Arabidopsis thaliana
Subsystem of Arnold2014_fum2_Cold_Loopless_100140 (HAHerrmann/FluxSamplingCol0Fum2), a genome-scale metabolic model of Arabidopsis thaliana. It holds 8 reactions and 28 genes.

1. GAP dehydrogenase (GAPDH3_c), EC 1.2.1.9
   Glyceraldehyde 3-phosphate + H2O, water + NADP+ => H+, proton + 3-Phosphoglycerate + NADPH  (cytosol)
   Genes: ALDH11A3 Closed in the default model.

2. Pyr kinase (PyrK_c), EC 2.7.1.40
   H+, proton + Phosphoenolpyruvate + ADP => Pyruvate + ATP  (cytosol)
   Genes: 4*(AT3G04050 or AT5G08570 or AT3G25960 or AT2G36580 or AT3G55650 or AT3G55810 or AT5G63680 or AT3G52990)

3. 6-Phosphofructokinase (F6PK1_c), EC 2.7.1.11
   Fructose 6-phosphate + ATP => H+, proton + ADP + Fructose 1,6-bisphosphate  (cytosol)
   Genes: PFK1 or PFK2 or PFK3 or PFK6 or PFK7 Closed in the default model.

4. 6-Phosphofructokinase (F6PK1_h), EC 2.7.1.11
   Fructose 6-phosphate + ATP => Fructose 1,6-bisphosphate + H+, proton + ADP  (chloroplast)
   Genes: PFK4 or PFK5 Closed in the default model.

5. GAP dehydrogenase (GAPDH2_h), EC 1.2.1.12
   Glyceraldehyde 3-phosphate + NAD+ + Orthophosphate <=> NADH + 3-Phospho-D-glyceroyl phosphate + H+, proton  (chloroplast)
   Genes: 4*(GAPCP-1 or GAPCP-2)

6. Pyr kinase (PyrK_h), EC 2.7.1.40
   H+, proton + Phosphoenolpyruvate + ADP => Pyruvate + ATP  (chloroplast)
   Genes: 4*(PKP-ALPHA) and 4*(PKP-BETA1 or PKp3) Closed in the default model.

7. PGA mutase (PGAM_h), EC 5.4.2.1
   3-Phosphoglycerate <=> 2-Phosphoglycerate  (chloroplast)
   Genes: AT1G22170 or PGM or iPGAM1

8. Enolase (Enol_h), EC 4.2.1.11
   2-Phosphoglycerate <=> H2O, water + Phosphoenolpyruvate  (chloroplast)
   Genes: 2*(ENO1 or LOS2)